Organism: Bos taurus
Category: Metabolic

Summary
A triglyceride (TG, triacylglycerol, TAG, or triacylglyceride) is an ester derived from glycerol and three fatty acids. Triglycerides are the main constituents of body fat in humans and other animals, as well as vegetable fat. They are also present in the blood to enable the bidirectional transference of adipose fat and blood glucose from the liver, and are a major component of human skin oils (Wikipedia). De novo biosynthesis of triglycerides is also known as the phosphatidic acid pathway, and it is mainly associated with the liver and adipose tissue. All membrane-localized enzymes are coloured dark green in the image. First, dihydroxyacetone phosphate (or glycerone phosphate) from glycolysis is used by the cytosolic enzyme glycerol-3-phosphate dehydrogenase [NAD(+)] to synthesize sn-glycerol 3-phosphate. Second, the mitochondrial outer membrane enzyme glycerol-3-phosphate acyltransferase esterifies an acyl-group to the sn-1 position of sn-glycerol 3-phosphate to form 1-acyl-sn-glycerol 3-phosphate (lysophosphatidic acid or LPA). The next three steps are localized to the endoplasmic reticulum membrane. The enzyme 1-acyl-sn-glycerol-3-phosphate acyltransferase converts LPA into phosphatidic acid (1,2-diacyl-sn-glycerol 3-phosphate) by esterifying an acyl-group to the sn-2 position of the glycerol backbone. Next, magnesium-dependent phosphatidate phosphatase catalyzes the conversion of phosphatidic acid into diacylglycerol. Last, the enzyme diacylglycerol O-acyltransferase synthesizes triacylglycerol from diacylglycerol and a fatty acyl-CoA.

Proteins
Glycerol-3-phosphate dehydrogenase [NAD(+)], cytoplasmic (GPD1, Q5EA88); Dihydroxyacetone phosphate acyltransferase (GNPAT, A4IF87); Lipin 1 (LPIN1, E1BPE8); Diacylglycerol O-acyltransferase 1 (DGAT1, Q8MK44); 1-acyl-sn-glycerol-3-phosphate acyltransferase alpha (AGPAT1, Q95JH2)

Metabolites
Anteisoheneicosanoyl-CoA; Anteisopentacosanoyl-CoA; Coenzyme A; DG(a-21:0/15:0/0:0); Dihydroxyacetone phosphate; Glycerol 3-phosphate; Hydrogen Ion; LPA(a-21:0/0:0); NAD; NADH; PA(a-21:0/15:0); Pentadecanoyl-CoA; Phosphate; TG(a-21:0/15:0/a-25:0); Water

Steps
1. NADH + Dihydroxyacetone phosphate + Hydrogen Ion => NAD + Glycerol 3-phosphate; catalysed by Glycerol-3-phosphate dehydrogenase [NAD(+)], cytoplasmic (GPD1)
2. Anteisoheneicosanoyl-CoA + Glycerol 3-phosphate => Coenzyme A + LPA(a-21:0/0:0); catalysed by Dihydroxyacetone phosphate acyltransferase (GNPAT)
3. Transport: LPA(a-21:0/0:0) [Mitochondrial Outer Membrane] => LPA(a-21:0/0:0) [Endoplasmic Reticulum Membrane]
4. Pentadecanoyl-CoA + LPA(a-21:0/0:0) => Coenzyme A + PA(a-21:0/15:0); catalysed by 1-acyl-sn-glycerol-3-phosphate acyltransferase alpha (AGPAT1)
5. Water + PA(a-21:0/15:0) => DG(a-21:0/15:0/0:0) + Phosphate; catalysed by Lipin 1 (LPIN1)
6. DG(a-21:0/15:0/0:0) + Anteisopentacosanoyl-CoA => Coenzyme A + TG(a-21:0/15:0/a-25:0); catalysed by Diacylglycerol O-acyltransferase 1 (DGAT1)

Linked pathways
Glycolysis via Dihydroxyacetone phosphate

Pathway: De Novo Triacylglycerol Biosynthesis TG(a-21:0/15:0/a-25:0) (SMP0110440, PW111483)